One subsystem of AGORA2 Enterococcus faecalis ATCC 27275, a genome-scale metabolic model of Enterococcus faecalis ATCC 27275, version 2.01: 19 reactions and 11 genes.

1. (S)-2-methylbutanoyl-CoA:enzyme N6-(dihydrolipoyl)lysine S-(2-methylbutanoyl)transferase, EC 2.3.1.168
   2-methylbutanoyl-CoA(4-) + dihydrolipoamide <-> S-(2-Methylbutanoyl)-dihydrolipoamide + CoA  (cytosol)
   Genes: UO9_RS11365

2. 3-methylbutanoyl-CoA:enzyme N6-(dihydrolipoyl)lysine, EC 2.3.1.168
   dihydrolipoamide + Isovaleryl-CoA <-> S-(2-Methylbutanoyl)-dihydrolipoamide + CoA  (cytosol)
   Genes: UO9_RS11365

3. LPAMMBT2, EC 1.2.4.4
   2-Methyl-1-hydroxybutyl-TPP + lipoamide <-> S-(2-Methylbutanoyl)-dihydrolipoamide + Thiamine diphosphate  (cytosol)
   Genes: UO9_RS11375 and UO9_RS11370

4. Branched-chain alpha-keto acid dehydrogenase, E1 component, beta subunit (EC 1.2.4.4)
   3-methyl-2-oxobutanoate + H+ + Thiamine diphosphate -> 2-Methyl-1-hydroxypropyl-TPP + CO2  (cytosol)
   Genes: UO9_RS11370 and UO9_RS11375

5. LPAMMPT, EC 1.2.4.4
   2-Methyl-1-hydroxypropyl-TPP + lipoamide <-> S-(2-Methylpropanoyl)-dihydrolipoamide + Thiamine diphosphate  (cytosol)
   Genes: UO9_RS11375 and UO9_RS11370

6. 2-methylpropanoyl-coa[c]:enzyme N6-(dihydrolipoyl)lysine, EC 2.3.1.168
   dihydrolipoamide + isobutyryl-CoA(4-) <-> S-(2-Methylpropanoyl)-dihydrolipoamide + CoA  (cytosol)
   Genes: UO9_RS11365

7. 3 methyl 2 oxopentanoate decarboxylase, EC 1.2.4.4
   3-methyl-2-oxopentanoate + H+ + Thiamine diphosphate -> 2-Methyl-1-hydroxybutyl-TPP + CO2  (cytosol)
   Genes: UO9_RS11370 and UO9_RS11375

8. 4-methyl-2-oxopentanoate decarboxylase, EC 1.2.4.4
   4-methyl-2-oxopentanoate + H+ + Thiamine diphosphate -> 3-Methyl-1-hydroxybutyl-TPP + CO2  (cytosol)
   Genes: UO9_RS11370 and UO9_RS11375

9. LPAMMBT, EC 1.2.4.4
   3-Methyl-1-hydroxybutyl-TPP + lipoamide <-> S-(3-Methylbutanoyl)-dihydrolipoamide + Thiamine diphosphate  (cytosol)
   Genes: UO9_RS11375 and UO9_RS11370

10. pyruvatethiamin diphosphate acetaldehydetransferase, EC 2.2.1.6
   H+ + Pyruvate + Thiamine diphosphate -> CO2 + Hydroxy ethyl Thiamin diphosphate  (cytosol)
   Genes: UO9_RS09480 or (UO9_RS10235 and UO9_RS10230) or WP_002357923.1

11. Lipoamide synthase, EC 1.2.4.1
   S-Acetyldihydrolipoamide + Thiamine diphosphate -> Hydroxy ethyl Thiamin diphosphate + lipoamide  (cytosol)
   Genes: UO9_RS10235 and UO9_RS10230

12. acetolactate synthase, EC 2.2.1.6
   H+ + 2 Pyruvate -> (S)-2-Acetolactate + CO2  (cytosol)
   Genes: WP_002357923.1

13. (2S)-alpha-Leucine 2,3-aminomutase
   L-leucine <-> (3R)-beta-Leucine  (cytosol)
   Genes: UO9_RS05415

14. Isoleucine Transaminase, EC 2.6.1.42
   2-Oxoglutarate + L-isoleucine <-> 3-methyl-2-oxopentanoate + L-glutamate  (cytosol)
   Genes: 1158675.3.1687_18.peg

15. Leucine Transaminase, EC 2.6.1.42, 2.6.1.6, 2.6.1.67
   2-Oxoglutarate + L-leucine <-> 4-methyl-2-oxopentanoate + L-glutamate  (cytosol)
   Genes: 1158675.3.1687_18.peg

16. Valine Transaminase, EC 2.6.1.42, 2.6.1.6
   2-Oxoglutarate + L-valine <-> 3-methyl-2-oxobutanoate + L-glutamate  (cytosol)
   Genes: 1158675.3.1687_18.peg

17. (2R,3S)-2-methylmalyl-CoA hydro-lyase (2-methylfumaryl-CoA-forming)
   L-erythro-3-Methylmalyl-CoA <-> H2O + H+ + Mesaconyl-CoA  (cytosol)
   Genes: WP_002357164.1

18. methylmalonate-semialdehyde dehydrogenase, EC 1.2.1.27
   2-methyl-3-oxopropanoate + CoA + NAD+ -> CO2 + NADH + Propanoyl-CoA  (cytosol)
   Genes: UO9_RS13660

19. methylmalonate-semialdehyde dehydrogenase (malonic semialdehyde), EC 1.2.1.27
   CoA + 3-oxopropanoate + NAD+ -> Acetyl-CoA + CO2 + NADH  (cytosol)
   Genes: UO9_RS13660

Subsystem: Valine, leucine, and isoleucine metabolism